One subsystem of Oxford Tomato Core Model (cropsinsilico/ODE_FBA_Photosynthesis2021), a genome-scale metabolic model of an organism or community that the file does not name: 18 reactions.

1. F16ALDOLASE-RXN:Fructose-bisphosphate aldolase, EC 4.1.2.13
   FRUCTOSE-16-DIPHOSPHATE <-> Glyceraldehyde3-phosphate + DIHYDROXY-ACETONE-PHOSPHATE  (plastid)

2. TRIOSEPISOMERIZATION-RXN:Triosephosphate isomerase, EC 5.3.1.1
   Glyceraldehyde3-phosphate <-> DIHYDROXY-ACETONE-PHOSPHATE  (plastid)

3. SEDOBISALDOL-RXN:NIL
   DIHYDROXY-ACETONE-PHOSPHATE + ERYTHROSE-4P -> D-SEDOHEPTULOSE-1-7-P2  (plastid)

4. SEDOHEPTULOSE-BISPHOSPHATASE-RXN:Sedoheptulose-bisphosphatase, EC 3.1.3.37
   D-SEDOHEPTULOSE-1-7-P2 + H2O -> Pi + D-SEDOHEPTULOSE-7-P  (plastid)

5. 1TRANSKETO-RXN:Transketolase, EC 2.2.1.1
   Glyceraldehyde3-phosphate + D-SEDOHEPTULOSE-7-P <-> XYLULOSE-5-PHOSPHATE + RIBOSE_5P  (plastid)

6. RIB5PISOM-RXN:Ribose 5-phosphate epimerase, EC 5.3.1.6
   RIBOSE_5P <-> RIBULOSE-5P  (plastid)

7. RIBULP3EPIM-RXN:ribulose phosphate 3-epimerase, EC 5.1.3.1
   RIBULOSE-5P <-> XYLULOSE-5-PHOSPHATE  (plastid)

8. 2TRANSKETO-RXN:Transketolase, EC 2.2.1.1
   XYLULOSE-5-PHOSPHATE + ERYTHROSE-4P <-> Glyceraldehyde3-phosphate + FRUCTOSE-6P  (plastid)

9. PHOSPHORIBULOKINASE-RXN:Phosphoribulokinase, EC 2.7.1.19
   0.1 aATP + 0.9 ATP + RIBULOSE-5P -> 0.8 ADP + 0.9 H+ + D-RIBULOSE-15-P2 + 0.2 aADP  (plastid)

10. RIBULOSE-BISPHOSPHATE-CARBOXYLASE-RXN:Ribulose-bisphosphate carboxylase, EC 4.1.1.39
   CARBON-DIOXIDE + H2O + D-RIBULOSE-15-P2 -> 2 H+ + 2 3-Phosphoglycerate  (plastid)

11. PHOSGLYPHOS-RXN:Phosphoglycerate kinase, EC 2.7.2.3
   0.9 ATP + 0.1 aATP + 3-Phosphoglycerate + 0.1 H+ <-> 0.8 ADP + 0.2 aADP + 1,3-Bisphospho-D-glycerate  (plastid)

12. 1.2.1.13-RXN:Glyceraldehyde-3-phosphate dehydrogenase (NADP+) (phosphorylating)
   1,3-Bisphospho-D-glycerate + NADPH + H+ -> Glyceraldehyde3-phosphate + NADP + Pi  (plastid)

13. F16ALDOLASE-RXN:Fructose-bisphosphate aldolase, EC 4.1.2.13
   FRUCTOSE-16-DIPHOSPHATE <-> Glyceraldehyde3-phosphate + DIHYDROXY-ACETONE-PHOSPHATE  (cytoplasm)

14. TRIOSEPISOMERIZATION-RXN:Triosephosphate isomerase, EC 5.3.1.1
   Glyceraldehyde3-phosphate <-> DIHYDROXY-ACETONE-PHOSPHATE  (cytoplasm)

15. RIBULP3EPIM-RXN:ribulose phosphate 3-epimerase, EC 5.1.3.1
   RIBULOSE-5P <-> XYLULOSE-5-PHOSPHATE  (cytoplasm)

16. F16BDEPHOS-RXN:Fructose-bisphosphatase, EC 3.1.3.11
   0.3 H+ + H2O + FRUCTOSE-16-DIPHOSPHATE -> FRUCTOSE-6P + 0.7 Pi + 0.3 aPi  (cytoplasm)

17. F16BDEPHOS-RXN:Fructose-bisphosphatase, EC 3.1.3.11
   H2O + FRUCTOSE-16-DIPHOSPHATE -> Pi + FRUCTOSE-6P  (plastid)

18. PHOSGLYPHOS-RXN:Phosphoglycerate kinase, EC 2.7.2.3
   0.35 aATP + 0.15 H+ + 3-Phosphoglycerate + 0.65 ATP <-> 0.5 ADP + 0.5 aADP + 1,3-Bisphospho-D-glycerate  (cytoplasm)

Subsystem: Calvin-Benson-Bassham cycle